# Biosynthesis of secondary metabolites - Shewanella sediminis (part 3 of 3)
KEGG pathway sse01110
Organism: Shewanella sediminis (Prokaryotes > Bacteria > other Gammaproteobacteria > Shewanella)
The steps and any description are KEGG's general ones. This genome's genes are matched to them by orthology.

[Further reactions]
  Phosphatidate <=> CDP-diacylglycerol. CTP + Phosphatidate <=> Diphosphate + CDP-diacylglycerol (R01799, EC 2.7.7.41). Catalysed by phosphatidate cytidylyltransferase: Ssed_3156.
  Phosphatidate <=> 1-Acyl-sn-glycerol 3-phosphate. Phosphatidate + CoA <=> 1-Acyl-sn-glycerol 3-phosphate + Acyl-CoA (R02241, EC 2.3.1.51). Catalysed by 1-acyl-sn-glycerol-3-phosphate acyltransferase: Ssed_0619.
  1,2-Diacyl-sn-glycerol <=> Phosphatidate. ATP + 1,2-Diacyl-sn-glycerol <=> ADP + Phosphatidate (R02240, EC 2.7.1.107). Catalysed by diacylglycerol kinase (ATP): Ssed_2640.
  Phosphatidylcholine <=> (9Z,12Z,15Z)-Octadecatrienoic acid. Phosphatidylcholine + H2O <=> 1-Acyl-sn-glycero-3-phosphocholine + (9Z,12Z,15Z)-Octadecatrienoic acid (R07859, EC 3.1.1.4). Catalysed by phospholipase A1/A2: Ssed_0681.
  Phosphatidylcholine <=> (9Z,12Z,15Z)-Octadecatrienoic acid. Phosphatidylcholine + H2O <=> 2-Acyl-sn-glycero-3-phosphocholine + (9Z,12Z,15Z)-Octadecatrienoic acid (R07860, EC 3.1.1.32). Catalysed by phospholipase A1/A2: Ssed_0681.
  ADP <=> ATP. ATP + NDP <=> ADP + Nucleoside triphosphate (R00331, EC 2.7.4.6). Catalysed by nucleoside-diphosphate kinase: Ssed_2862.
  L-Glutamate 5-semialdehyde <=> L-Glutamyl 5-phosphate. L-Glutamate 5-semialdehyde + Orthophosphate + NADP+ <=> L-Glutamyl 5-phosphate + NADPH + H+ (R03313, EC 1.2.1.41). Catalysed by glutamate-5-semialdehyde dehydrogenase: Ssed_3415.
  N-Acetyl-L-glutamate 5-semialdehyde <=> N-Acetyl-L-glutamate 5-phosphate. N-Acetyl-L-glutamate 5-semialdehyde + Orthophosphate + NADP+ <=> N-Acetyl-L-glutamate 5-phosphate + NADPH + H+ (R03443, EC 1.2.1.38). Catalysed by N-acetyl-gamma-glutamyl-phosphate reductase: Ssed_4276.
  S-Adenosylmethioninamine + Putrescine <=> Spermidine. S-Adenosylmethioninamine + Putrescine <=> 5'-Methylthioadenosine + Spermidine (R01920, EC 2.5.1.16). Catalysed by spermidine synthase: Ssed_3836.
  sn-Glycerol 3-phosphate <=> Glycerone phosphate. sn-Glycerol 3-phosphate + NAD+ <=> Glycerone phosphate + NADH + H+ (R00842, EC 1.1.1.94). Catalysed by glycerol-3-phosphate dehydrogenase (NAD(P)+): Ssed_4467.
  sn-Glycerol 3-phosphate <=> Glycerone phosphate. sn-Glycerol 3-phosphate + NADP+ <=> Glycerone phosphate + NADPH + H+ (R00844, EC 1.1.1.94). Catalysed by glycerol-3-phosphate dehydrogenase (NAD(P)+): Ssed_4467.
  sn-Glycerol 3-phosphate <=> Glycerone phosphate. sn-Glycerol 3-phosphate + FAD <=> Glycerone phosphate + FADH2 (R00848, EC 1.1.5.3). Catalysed by glycerol-3-phosphate dehydrogenase: Ssed_0595, Ssed_0836.
  sn-Glycerol 3-phosphate <=> 1-Acyl-sn-glycerol 3-phosphate. sn-Glycerol 3-phosphate + Acyl-CoA <=> 1-Acyl-sn-glycerol 3-phosphate + CoA (R00851, EC 2.3.1.15). Catalysed by glycerol-3-phosphate O-acyltransferase: Ssed_0201.
  sn-Glycerol 3-phosphate <=> 1-Acyl-sn-glycerol 3-phosphate. Acyl phosphate + sn-Glycerol 3-phosphate <=> 1-Acyl-sn-glycerol 3-phosphate + Orthophosphate (R12241, EC 2.3.1.275). Catalysed by acyl phosphate:glycerol-3-phosphate acyltransferase: Ssed_1077.
  D-Ribulose 5-phosphate <=> D-Xylulose 5-phosphate (R01529, EC 5.1.3.1). Catalysed by ribulose-phosphate 3-epimerase: Ssed_4259.
  2-Polyprenyl-6-methoxyphenol <=> 2-Polyprenyl-6-methoxy-1,4-benzoquinone. 2-Polyprenyl-6-methoxyphenol + Oxygen <=> 2-Polyprenyl-6-methoxy-1,4-benzoquinone + H2O (R08773, EC 1.14.13.-). Catalysed by 2-octaprenyl-6-methoxyphenol hydroxylase: Ssed_3677.
  2-Polyprenyl-6-methoxy-1,4-benzoquinone <=> 2-Polyprenyl-3-methyl-6-methoxy-1,4-benzoquinone. 2-Polyprenyl-6-methoxy-1,4-benzoquinone + S-Adenosyl-L-methionine <=> 2-Polyprenyl-3-methyl-6-methoxy-1,4-benzoquinone + S-Adenosyl-L-homocysteine (R08774). Catalysed by demethylmenaquinone methyltransferase / 2-methoxy-6-polyprenyl-1,4-benzoquinol methylase: Ssed_4096.
  2-Polyprenyl-3-methyl-6-methoxy-1,4-benzoquinone <=> 2-Polyprenyl-3-methyl-5-hydroxy-6-methoxy-1,4-benzoquinone. 2-Polyprenyl-3-methyl-6-methoxy-1,4-benzoquinone + Reduced acceptor + Oxygen <=> 2-Polyprenyl-3-methyl-5-hydroxy-6-methoxy-1,4-benzoquinone + Acceptor + H2O (R08775, EC 1.14.13.-). Catalysed by 3-demethoxyubiquinol 3-hydroxylase: Ssed_3469.
  D-Fructose 1,6-bisphosphate <=> Glycerone phosphate + D-Glyceraldehyde 3-phosphate (R01068, EC 4.1.2.13). Catalysed by fructose-bisphosphate aldolase, class II: Ssed_0877.
  D-Glyceraldehyde 3-phosphate <=> Glycerone phosphate (R01015, EC 5.3.1.1). Catalysed by triosephosphate isomerase (TIM): Ssed_3393.
  D-Glyceraldehyde 3-phosphate <=> 3-Phospho-D-glyceroyl phosphate. D-Glyceraldehyde 3-phosphate + Orthophosphate + NAD+ <=> 3-Phospho-D-glyceroyl phosphate + NADH + H+ (R01061, EC 1.2.1.12). Catalysed by glyceraldehyde 3-phosphate dehydrogenase (phosphorylating): Ssed_2226, Ssed_2228.
  D-Glyceraldehyde 3-phosphate + D-Fructose 6-phosphate <=> D-Erythrose 4-phosphate + D-Xylulose 5-phosphate. D-Fructose 6-phosphate + D-Glyceraldehyde 3-phosphate <=> D-Erythrose 4-phosphate + D-Xylulose 5-phosphate (R01067, EC 2.2.1.1). Catalysed by transketolase: Ssed_0874.
  D-Glyceraldehyde 3-phosphate + Sedoheptulose 7-phosphate <=> D-Xylulose 5-phosphate + D-Ribose 5-phosphate. Sedoheptulose 7-phosphate + D-Glyceraldehyde 3-phosphate <=> D-Ribose 5-phosphate + D-Xylulose 5-phosphate (R01641, EC 2.2.1.1). Catalysed by transketolase: Ssed_0874.
  D-Ribose 5-phosphate <=> 5-Phospho-alpha-D-ribose 1-diphosphate. ATP + D-Ribose 5-phosphate <=> AMP + 5-Phospho-alpha-D-ribose 1-diphosphate (R01049, EC 2.7.6.1). Catalysed by ribose-phosphate pyrophosphokinase: Ssed_3463.
  D-Ribose 5-phosphate <=> D-Ribulose 5-phosphate (R01056, EC 5.3.1.6). Catalysed by ribose 5-phosphate isomerase A: Ssed_0898.
  D-Glyceraldehyde 3-phosphate + Sedoheptulose 7-phosphate <=> D-Erythrose 4-phosphate + D-Fructose 6-phosphate. Sedoheptulose 7-phosphate + D-Glyceraldehyde 3-phosphate <=> D-Erythrose 4-phosphate + D-Fructose 6-phosphate (R08575, EC 2.2.1.2). Catalysed by transaldolase: Ssed_1185.
  D-Fructose 6-phosphate <=> D-Fructose 1,6-bisphosphate. D-Fructose 1,6-bisphosphate + H2O <=> D-Fructose 6-phosphate + Orthophosphate (R00762, EC 3.1.3.11). Catalysed by fructose-1,6-bisphosphatase I: Ssed_0813.
  2-Oxoadipate <=> Glutaryl-CoA. 2-Oxoadipate + CoA + NAD+ <=> Glutaryl-CoA + CO2 + NADH + H+ (R01933, EC 1.2.1.-). Catalysed by dihydrolipoyl dehydrogenase: Ssed_0433; 2-oxoglutarate dehydrogenase E2 component (dihydrolipoamide succinyltransferase): Ssed_2813.
  Glutaryl-CoA <=> Crotonoyl-CoA. Glutaryl-CoA + Electron-transferring flavoprotein <=> Crotonoyl-CoA + Reduced electron-transferring flavoprotein + CO2 (R02488, EC 1.3.8.6). Catalysed by glutaryl-CoA dehydrogenase: Ssed_0984.
  Indole <=> L-Tryptophan. L-Serine + Indole <=> L-Tryptophan + H2O (R00674, EC 4.2.1.20). Catalysed by tryptophan synthase alpha chain: Ssed_1681; tryptophan synthase beta chain: Ssed_1682, Ssed_3216.
  S-Adenosyl-L-methionine <=> S-Adenosylmethioninamine. S-Adenosyl-L-methionine + H+ <=> S-Adenosylmethioninamine + CO2 (R00178, EC 4.1.1.50). Catalysed by S-adenosylmethionine decarboxylase: Ssed_2608.
  L-Arginine <=> Agmatine. L-Arginine <=> Agmatine + CO2 (R00566, EC 4.1.1.19). Catalysed by arginine decarboxylase: Ssed_2609.
  Agmatine <=> Putrescine. Agmatine + H2O <=> Putrescine + Urea (R01157, EC 3.5.3.11). Catalysed by agmatinase: Ssed_2607.
  Agmatine <=> N-Carbamoylputrescine. Agmatine + H2O <=> N-Carbamoylputrescine + Ammonia (R01416, EC 3.5.3.12). Catalysed by agmatine deiminase: Ssed_2405.
  Prephenate <=> 3-(4-Hydroxyphenyl)pyruvate. Prephenate + NAD+ <=> 3-(4-Hydroxyphenyl)pyruvate + CO2 + NADH + H+ (R01728, EC 1.3.1.12). Catalysed by chorismate mutase / prephenate dehydrogenase: Ssed_1164.
  Isocitrate <=> 2-Oxoglutarate. Isocitrate + NAD+ <=> 2-Oxoglutarate + CO2 + NADH + H+ (R00709, EC 1.1.1.41). Catalysed by isocitrate dehydrogenase (NAD+): Ssed_3318.
  Isocitrate <=> Oxalosuccinate. Isocitrate + NADP+ <=> Oxalosuccinate + NADPH + H+ (R01899, EC 1.1.1.42). Catalysed by isocitrate dehydrogenase: Ssed_1883.
  Oxalosuccinate <=> 2-Oxoglutarate. Oxalosuccinate <=> 2-Oxoglutarate + CO2 (R00268, EC 1.1.1.42). Catalysed by isocitrate dehydrogenase: Ssed_1883.
  (S)-Malate <=> Fumarate. (S)-Malate <=> Fumarate + H2O (R01082, EC 4.2.1.2). Catalysed by fumarate hydratase, class I: Ssed_2358; fumarate hydratase, class II: Ssed_0703.
  D-Glucose 1-phosphate <=> alpha-D-Glucose 6-phosphate (R00959, EC 5.4.2.2). Catalysed by phosphoglucomutase: Ssed_2332.
  alpha-D-Glucose 6-phosphate <=> beta-D-Glucose 6-phosphate (R02739, EC 5.1.3.15, 5.3.1.9). Catalysed by glucose-6-phosphate 1-epimerase: Ssed_2697; glucose-6-phosphate isomerase: Ssed_1184.
  beta-D-Glucose 6-phosphate <=> D-Glucono-1,5-lactone 6-phosphate. beta-D-Glucose 6-phosphate + NADP+ <=> D-Glucono-1,5-lactone 6-phosphate + NADPH + H+ (R02736, EC 1.1.1.363, 1.1.1.49). Catalysed by glucose-6-phosphate 1-dehydrogenase: Ssed_2070.
  D-Glucono-1,5-lactone 6-phosphate <=> 6-Phospho-D-gluconate. D-Glucono-1,5-lactone 6-phosphate + H2O <=> 6-Phospho-D-gluconate (R02035, EC 3.1.1.31). Catalysed by 6-phosphogluconolactonase: Ssed_2071.
  6-Phospho-D-gluconate <=> D-Ribulose 5-phosphate. 6-Phospho-D-gluconate + NADP+ <=> D-Ribulose 5-phosphate + CO2 + NADPH + H+ (R01528, EC 1.1.1.44). Catalysed by 6-phosphogluconate dehydrogenase: Ssed_1461.
  6-Phospho-D-gluconate <=> D-Ribulose 5-phosphate. 6-Phospho-D-gluconate + NAD+ <=> D-Ribulose 5-phosphate + CO2 + NADH + H+ (R10221, EC 1.1.1.343). Catalysed by 6-phosphogluconate dehydrogenase: Ssed_1461.
  beta-D-Glucose 6-phosphate <=> D-Glucono-1,5-lactone 6-phosphate. beta-D-Glucose 6-phosphate + NAD+ <=> D-Glucono-1,5-lactone 6-phosphate + NADH + H+ (R10907, EC 1.1.1.363). Catalysed by glucose-6-phosphate 1-dehydrogenase: Ssed_2070.
  alpha-D-Glucose 6-phosphate <=> beta-D-Fructose 6-phosphate (R02740, EC 5.3.1.9). Catalysed by glucose-6-phosphate isomerase: Ssed_1184.
  alpha-D-Glucose 6-phosphate <=> D-Fructose 6-phosphate (R13199, EC 5.3.1.9). Catalysed by glucose-6-phosphate isomerase: Ssed_1184.
  D-Glucose 1-phosphate <=> D-Glucose 6-phosphate (R08639, EC 5.4.2.2). Catalysed by phosphoglucomutase: Ssed_2332.
  D-Glucose 6-phosphate <=> D-Fructose 6-phosphate (R00771, EC 5.3.1.9). Catalysed by glucose-6-phosphate isomerase: Ssed_1184.
  1D-myo-Inositol 3-phosphate <=> myo-Inositol. 1D-myo-Inositol 3-phosphate + H2O <=> myo-Inositol + Orthophosphate (R01187, EC 3.1.3.25). Catalysed by myo-inositol-1(or 4)-monophosphatase: Ssed_2875.
  L-Homoserine <=> O-Succinyl-L-homoserine. Succinyl-CoA + L-Homoserine <=> CoA + O-Succinyl-L-homoserine (R01777, EC 2.3.1.46). Catalysed by homoserine O-succinyltransferase/O-acetyltransferase: Ssed_1472.
  O-Succinyl-L-homoserine <=> Succinate + L-Cystathionine. O-Succinyl-L-homoserine + L-Cysteine <=> L-Cystathionine + Succinate (R03260, EC 2.5.1.48). Catalysed by cystathionine gamma-synthase: Ssed_4041.
  Succinate <=> Succinyl-CoA. ATP + Succinate + CoA <=> ADP + Orthophosphate + Succinyl-CoA (R00405, EC 6.2.1.5). Catalysed by succinyl-CoA synthetase alpha subunit: Ssed_2811; succinyl-CoA synthetase beta subunit: Ssed_2812.
  Succinate <=> Fumarate. Quinone + Succinate <=> Hydroquinone + Fumarate (R02164, EC 1.3.5.1). Catalysed by succinate dehydrogenase flavoprotein subunit: Ssed_4114; succinate dehydrogenase flavoprotein subunit: Ssed_2816; succinate dehydrogenase iron-sulfur subunit: Ssed_2815; succinate dehydrogenase cytochrome b subunit: Ssed_2818; succinate dehydrogenase membrane anchor subunit: Ssed_2817; succinate dehydrogenase iron-sulfur subunit: Ssed_4113; succinate dehydrogenase subunit C: Ssed_4115, Ssed_4116.
  Succinate <=> Fumarate. Succinate + 2 Ferricytochrome c <=> Fumarate + 2 Ferrocytochrome c (R13137, EC 1.3.2.4). Catalysed by fumarate reductase (cytochrome): Ssed_3877.
  L-Threonine <=> Glycine. L-Threonine <=> Glycine + Acetaldehyde (R00751, EC 4.1.2.48). Catalysed by threonine aldolase: Ssed_1247.
  L-Threonine <=> 2-Oxobutanoate. L-Threonine <=> 2-Oxobutanoate + Ammonia (R00996, EC 4.3.1.19). Catalysed by threonine dehydratase: Ssed_4161.
  Penicillin <=> 6-Aminopenicillanate. Penicillin + H2O <=> Carboxylate + 6-Aminopenicillanate (R02170, EC 3.5.1.11). Catalysed by penicillin G amidase: Ssed_3220.
  Fe-coproporphyrin III <=> Coproporphyrin III. Fe-coproporphyrin III + 2 H+ <=> Coproporphyrin III + Fe2+ (R11329, EC 4.99.1.9). Catalysed by protoporphyrin/coproporphyrin ferrochelatase: Ssed_1235, Ssed_2846.
  Aminofructose 6-phosphate <=> Iminoerythrose 4-phosphate. Aminofructose 6-phosphate + D-Ribose 5-phosphate <=> Iminoerythrose 4-phosphate + Sedoheptulose 7-phosphate (R06590, EC 2.2.1.1). Catalysed by transketolase: Ssed_0874.
  AMP <=> ADP. ATP + AMP <=> 2 ADP (R00127, EC 2.7.4.3). Catalysed by adenylate kinase: Ssed_0373, Ssed_2847.
  IMP <=> 1-(5'-Phosphoribosyl)-5-formamido-4-imidazolecarboxamide. IMP + H2O <=> 1-(5'-Phosphoribosyl)-5-formamido-4-imidazolecarboxamide (R01127, EC 3.5.4.10). Catalysed by phosphoribosylaminoimidazolecarboxamide formyltransferase / IMP cyclohydrolase: Ssed_0444.
  IMP <=> Xanthosine 5'-phosphate. IMP + NAD+ + H2O <=> Xanthosine 5'-phosphate + NADH + H+ (R01130, EC 1.1.1.205). Catalysed by IMP dehydrogenase: Ssed_3124.
  Xanthosine 5'-phosphate <=> Xanthine. Xanthosine 5'-phosphate + Diphosphate <=> Xanthine + 5-Phospho-alpha-D-ribose 1-diphosphate (R02142, EC 2.4.2.8). Catalysed by hypoxanthine phosphoribosyltransferase: Ssed_3910.
  Xanthosine 5'-phosphate <=> Xanthosine. Xanthosine 5'-phosphate + H2O <=> Xanthosine + Orthophosphate (R02719, EC 3.1.3.5). Catalysed by 5'-nucleotidase: Ssed_1427, Ssed_2772; 5'-nucleotidase: Ssed_1840; 5'/3'-nucleotidase: Ssed_1295; 5'-nucleotidase / UDP-sugar diphosphatase: Ssed_1926, Ssed_2669.
  Xanthosine <=> Xanthine. Xanthosine + Orthophosphate <=> Xanthine + alpha-D-Ribose 1-phosphate (R02297, EC 2.4.2.1). Catalysed by purine-nucleoside phosphorylase: Ssed_1995; purine-nucleoside phosphorylase: Ssed_1925, Ssed_3271, Ssed_3375, Ssed_3612, Ssed_3682.
  L-Asparagine <=> L-Aspartate. L-Asparagine + H2O <=> L-Aspartate + Ammonia (R00485, EC 3.5.1.1). Catalysed by L-asparaginase: Ssed_2312; L-asparaginase / beta-aspartyl-peptidase: Ssed_2508.
  Sulfate <=> Adenylyl sulfate. ATP + Sulfate <=> Diphosphate + Adenylyl sulfate (R00529, EC 2.7.7.4). Catalysed by sulfate adenylyltransferase subunit 1: Ssed_2960, Ssed_2987; sulfate adenylyltransferase subunit 2: Ssed_2961, Ssed_2988.
  L-Asparagine <=> L-Aspartate. ATP + L-Aspartate + L-Glutamine + H2O <=> AMP + Diphosphate + L-Asparagine + L-Glutamate (R00578, EC 6.3.5.4). Catalysed by asparagine synthase (glutamine-hydrolysing): Ssed_1838.
  N-Acetylornithine <=> L-Ornithine. N-Acetylornithine + H2O <=> Acetate + L-Ornithine (R00669, EC 3.5.1.16). Catalysed by acetylornithine deacetylase: Ssed_4277.
  Ethanol <=> Acetaldehyde. Ethanol + NAD+ <=> Acetaldehyde + NADH + H+ (R00754, EC 1.1.1.1). Catalysed by S-(hydroxymethyl)glutathione dehydrogenase / alcohol dehydrogenase: Ssed_4227; acetaldehyde dehydrogenase / alcohol dehydrogenase: Ssed_2349; alcohol dehydrogenase: Ssed_1258, Ssed_4231.
  5-Phosphoribosylamine <=> 5-Phospho-alpha-D-ribose 1-diphosphate. 5-Phosphoribosylamine + Diphosphate + L-Glutamate <=> L-Glutamine + 5-Phospho-alpha-D-ribose 1-diphosphate + H2O (R01072, EC 2.4.2.14). Catalysed by amidophosphoribosyltransferase: Ssed_1656.
  L-Leucine <=> 4-Methyl-2-oxopentanoate. L-Leucine + H2O + NAD+ <=> 4-Methyl-2-oxopentanoate + Ammonia + NADH + H+ (R01088, EC 1.4.1.9). Catalysed by leucine dehydrogenase: Ssed_1877.
  L-Leucine <=> 4-Methyl-2-oxopentanoate. L-Leucine + 2-Oxoglutarate <=> 4-Methyl-2-oxopentanoate + L-Glutamate (R01090, EC 2.6.1.42). Catalysed by branched-chain amino acid aminotransferase: Ssed_4163, Ssed_4176.
  Butanoyl-CoA <=> Crotonoyl-CoA. Butanoyl-CoA + NAD+ <=> Crotonoyl-CoA + NADH + H+ (R01171, EC 1.3.1.44). Catalysed by enoyl-[acyl-carrier protein] reductase / trans-2-enoyl-CoA reductase (NAD+): Ssed_1547, Ssed_3538.
  Butanoyl-CoA <=> Crotonoyl-CoA. Butanoyl-CoA + FAD <=> FADH2 + Crotonoyl-CoA (R01175, EC 1.3.8.7). Catalysed by acyl-CoA dehydrogenase: Ssed_3347.
  alpha-D-Glucose <=> beta-D-Glucose (R01602, EC 5.1.3.3). Catalysed by aldose 1-epimerase: Ssed_4021.
  Apo-[acyl-carrier protein] <=> Acyl-carrier protein. CoA + Apo-[acyl-carrier protein] <=> Adenosine 3',5'-bisphosphate + Acyl-carrier protein (R01625, EC 2.7.8.7). Catalysed by holo-[acyl-carrier protein] synthase: Ssed_1152.
  (S)-3-Hydroxybutanoyl-CoA <=> Acetoacetyl-CoA. (S)-3-Hydroxybutanoyl-CoA + NAD+ <=> Acetoacetyl-CoA + NADH + H+ (R01975, EC 1.1.1.35). Catalysed by 3-hydroxyacyl-CoA dehydrogenase / enoyl-CoA hydratase / 3-hydroxybutyryl-CoA epimerase: Ssed_1629; 3-hydroxyacyl-CoA dehydrogenase / enoyl-CoA hydratase / 3-hydroxybutyryl-CoA epimerase / enoyl-CoA isomerase: Ssed_0023.
  N-Acetylornithine <=> N-Acetyl-L-glutamate 5-semialdehyde. N-Acetylornithine + 2-Oxoglutarate <=> N-Acetyl-L-glutamate 5-semialdehyde + L-Glutamate (R02283, EC 2.6.1.11). Catalysed by acetylornithine/N-succinyldiaminopimelate aminotransferase: Ssed_0809.
  (S)-3-Hydroxybutanoyl-CoA <=> Crotonoyl-CoA. (S)-3-Hydroxybutanoyl-CoA <=> Crotonoyl-CoA + H2O (R03026, EC 4.2.1.17). Catalysed by 3-hydroxyacyl-CoA dehydrogenase / enoyl-CoA hydratase / 3-hydroxybutyryl-CoA epimerase: Ssed_1629; 3-hydroxyacyl-CoA dehydrogenase / enoyl-CoA hydratase / 3-hydroxybutyryl-CoA epimerase / enoyl-CoA isomerase: Ssed_0023.
  (S)-2-Methylbutanoyl-CoA <=> 2-Methylbut-2-enoyl-CoA. (S)-2-Methylbutanoyl-CoA + Acceptor <=> 2-Methylbut-2-enoyl-CoA + Reduced acceptor (R03172, EC 1.3.8.7). Catalysed by acyl-CoA dehydrogenase: Ssed_3347.
  Links (S)-2-Methylbutanoyl-CoA and CoA. (S)-2-Methylbutanoyl-CoA + Enzyme N6-(dihydrolipoyl)lysine <=> CoA + [Dihydrolipoyllysine-residue (2-methylpropanoyl)transferase] S-(2-methylbutanoyl)dihydrolipoyllysine (R03174, EC 2.3.1.168). Catalysed by 2-oxoisovalerate dehydrogenase E2 component (dihydrolipoyl transacylase): Ssed_2327.
  5-Phosphoribosylamine <=> 5'-Phosphoribosylglycinamide. ATP + 5-Phosphoribosylamine + Glycine <=> ADP + Orthophosphate + 5'-Phosphoribosylglycinamide (R04144, EC 6.3.4.13). Catalysed by phosphoribosylamine---glycine ligase: Ssed_0443.
  5'-Phosphoribosylglycinamide <=> 5'-Phosphoribosyl-N-formylglycinamide. 10-Formyltetrahydrofolate + 5'-Phosphoribosylglycinamide <=> Tetrahydrofolate + 5'-Phosphoribosyl-N-formylglycinamide (R04325, EC 2.1.2.2). Catalysed by phosphoribosylglycinamide formyltransferase 1: Ssed_1844.
  5'-Phosphoribosyl-N-formylglycinamide <=> 2-(Formamido)-N1-(5'-phosphoribosyl)acetamidine. ATP + 5'-Phosphoribosyl-N-formylglycinamide + L-Glutamine + H2O <=> ADP + Orthophosphate + 2-(Formamido)-N1-(5'-phosphoribosyl)acetamidine + L-Glutamate (R04463, EC 6.3.5.3). Catalysed by phosphoribosylformylglycinamidine synthase: Ssed_3119.
  2-(Formamido)-N1-(5'-phosphoribosyl)acetamidine <=> Aminoimidazole ribotide. ATP + 2-(Formamido)-N1-(5'-phosphoribosyl)acetamidine <=> ADP + Orthophosphate + Aminoimidazole ribotide (R04208, EC 6.3.3.1). Catalysed by phosphoribosylformylglycinamidine cyclo-ligase: Ssed_1845.
  5-Carboxyamino-1-(5-phospho-D-ribosyl)imidazole <=> 1-(5-Phospho-D-ribosyl)-5-amino-4-imidazolecarboxylate (R07405, EC 5.4.99.18). Catalysed by 5-(carboxyamino)imidazole ribonucleotide mutase: Ssed_1333.
  1-(5-Phospho-D-ribosyl)-5-amino-4-imidazolecarboxylate <=> 1-(5'-Phosphoribosyl)-5-amino-4-(N-succinocarboxamide)-imidazole. ATP + 1-(5-Phospho-D-ribosyl)-5-amino-4-imidazolecarboxylate + L-Aspartate <=> ADP + Orthophosphate + 1-(5'-Phosphoribosyl)-5-amino-4-(N-succinocarboxamide)-imidazole (R04591, EC 6.3.2.6). Catalysed by phosphoribosylaminoimidazole-succinocarboxamide synthase: Ssed_2552.
  1-(5'-Phosphoribosyl)-5-amino-4-(N-succinocarboxamide)-imidazole <=> 1-(5'-Phosphoribosyl)-5-amino-4-imidazolecarboxamide. 1-(5'-Phosphoribosyl)-5-amino-4-(N-succinocarboxamide)-imidazole <=> Fumarate + 1-(5'-Phosphoribosyl)-5-amino-4-imidazolecarboxamide (R04559, EC 4.3.2.2). Catalysed by adenylosuccinate lyase: Ssed_1879.
  1-(5'-Phosphoribosyl)-5-amino-4-imidazolecarboxamide <=> 1-(5'-Phosphoribosyl)-5-formamido-4-imidazolecarboxamide. 10-Formyltetrahydrofolate + 1-(5'-Phosphoribosyl)-5-amino-4-imidazolecarboxamide <=> Tetrahydrofolate + 1-(5'-Phosphoribosyl)-5-formamido-4-imidazolecarboxamide (R04560, EC 2.1.2.3). Catalysed by phosphoribosylaminoimidazolecarboxamide formyltransferase / IMP cyclohydrolase: Ssed_0444.
  5'-Phosphoribosylglycinamide <=> 5'-Phosphoribosyl-N-formylglycinamide. Formate + ATP + 5'-Phosphoribosylglycinamide <=> ADP + Orthophosphate + 5'-Phosphoribosyl-N-formylglycinamide (R06974, EC 6.3.1.21). Catalysed by phosphoribosylglycinamide formyltransferase 2: Ssed_0973.
  (2S,3S)-3-Hydroxy-2-methylbutanoyl-CoA <=> 2-Methylacetoacetyl-CoA. (2S,3S)-3-Hydroxy-2-methylbutanoyl-CoA + NAD+ <=> 2-Methylacetoacetyl-CoA + NADH + H+ (R04203, EC 1.1.1.35). Catalysed by 3-hydroxyacyl-CoA dehydrogenase / enoyl-CoA hydratase / 3-hydroxybutyryl-CoA epimerase: Ssed_1629; 3-hydroxyacyl-CoA dehydrogenase / enoyl-CoA hydratase / 3-hydroxybutyryl-CoA epimerase / enoyl-CoA isomerase: Ssed_0023.
  (2S,3S)-3-Hydroxy-2-methylbutanoyl-CoA <=> 2-Methylbut-2-enoyl-CoA. (2S,3S)-3-Hydroxy-2-methylbutanoyl-CoA <=> 2-Methylbut-2-enoyl-CoA + H2O (R04204, EC 4.2.1.17). Catalysed by 3-hydroxyacyl-CoA dehydrogenase / enoyl-CoA hydratase / 3-hydroxybutyryl-CoA epimerase: Ssed_1629; 3-hydroxyacyl-CoA dehydrogenase / enoyl-CoA hydratase / 3-hydroxybutyryl-CoA epimerase / enoyl-CoA isomerase: Ssed_0023.
  2-Octaprenyl-6-methoxy-1,4-benzoquinone <=> 2-Octaprenyl-3-methyl-6-methoxy-1,4-benzoquinone. 2-Octaprenyl-6-methoxy-1,4-benzoquinone + S-Adenosyl-L-methionine <=> 2-Octaprenyl-3-methyl-6-methoxy-1,4-benzoquinone + S-Adenosyl-L-homocysteine (R04990). Catalysed by demethylmenaquinone methyltransferase / 2-methoxy-6-polyprenyl-1,4-benzoquinol methylase: Ssed_4096.
  2-Octaprenyl-3-methyl-5-hydroxy-6-methoxy-1,4-benzoquinone <=> Ubiquinone-8. 2-Octaprenyl-3-methyl-5-hydroxy-6-methoxy-1,4-benzoquinone + S-Adenosyl-L-methionine <=> Ubiquinone-8 + S-Adenosyl-L-homocysteine (R05614, EC 2.1.1.64). Catalysed by 2-polyprenyl-6-hydroxyphenyl methylase / 3-demethylubiquinone-9 3-methyltransferase: Ssed_2304, Ssed_4499.
  (+)-Secoisolariciresinol <=> (-)-Lariciresinol. (+)-Secoisolariciresinol + NADP+ <=> (-)-Lariciresinol + NADPH + H+ (R10228, EC 1.23.1.4). Catalysed by pinoresinol/lariciresinol reductase: Ssed_3603.
  (-)-Lariciresinol <=> (-)-Pinoresinol. (-)-Lariciresinol + NADP+ <=> (-)-Pinoresinol + NADPH + H+ (R10227, EC 1.23.1.3). Catalysed by pinoresinol/lariciresinol reductase: Ssed_3603.
  UDP-glucose <=> D-Glucose 1-phosphate. UTP + D-Glucose 1-phosphate <=> Diphosphate + UDP-glucose (R00289, EC 2.7.7.9). Catalysed by UTP--glucose-1-phosphate uridylyltransferase: Ssed_2931.
  D-Fructose <=> D-Fructose 6-phosphate. ATP + D-Fructose <=> ADP + D-Fructose 6-phosphate (R00760, EC 2.7.1.4). Catalysed by fructokinase: Ssed_2937.
  (S)-3-Methyl-2-oxopentanoic acid + Enzyme N6-(lipoyl)lysine <=> [Dihydrolipoyllysine-residue (2-methylpropanoyl)transferase] S-(2-methylbutanoyl)dihydrolipoyllysine + CO2 (R04225, EC 1.2.4.4). Catalysed by 2-oxoisovalerate dehydrogenase E1 component subunit alpha: Ssed_2329; 2-oxoisovalerate dehydrogenase E1 component subunit beta: Ssed_2328.
  Enzyme N6-(dihydrolipoyl)lysine + NAD+ <=> Enzyme N6-(lipoyl)lysine + NADH + H+ (R07618, EC 1.8.1.4). Catalysed by dihydrolipoyl dehydrogenase: Ssed_0433.

[Other genes on the map]
  Ssed_0099: rhodanese domain protein [K02439; EC 2.8.1.1]
  Ssed_2627: fatty acid/phospholipid synthesis protein PlsX [K03621; EC 2.3.1.274]
  Ssed_2407: putative carbon-nitrogen hydrolase [K12251; EC 3.5.1.53]
  Ssed_3349: conserved hypothetical protein [K24843]

[Modules complete in this genome]
  Valine/isoleucine biosynthesis, pyruvate => valine / 2-oxobutanoate => isoleucine (M00019)
  Cysteine biosynthesis, serine => cysteine (M00021)
  Shikimate pathway, phosphoenolpyruvate + erythrose-4P => chorismate (M00022)
  Tryptophan biosynthesis, chorismate => tryptophan (M00023)
  Phenylalanine biosynthesis, chorismate => phenylpyruvate => phenylalanine (M00024)
  Riboflavin biosynthesis, plants and bacteria, GTP => riboflavin/FMN/FAD (M00125)
  Histidine biosynthesis, PRPP => histidine (M00026)
  Glyoxylate cycle (M00012)
  Menaquinone biosynthesis, chorismate (+ polyprenyl-PP) => menaquinol (M00116)
  Ubiquinone biosynthesis, prokaryotes, chorismate (+ polyprenyl-PP) => ubiquinol (M00117)
  Threonine biosynthesis, aspartate => homoserine => threonine (M00018)
  Heme biosynthesis, plants and bacteria, glutamate => heme (M00121)
  Leucine biosynthesis, 2-oxoisovalerate => 2-oxoisocaproate (M00432)
  dTDP-L-Rha biosynthesis, Glc-1P => dTDP-L-Rha (M00793)
  Ubiquinone biosynthesis, O2-independent, prokaryotes, chorismate (+ polyprenyl-PP) => ubiquinol (M00989)
